One subsystem of LactisFULLWOGlycolysis (SystemsBioinformatics/ecmtool), a genome-scale metabolic model of an organism or community that the file does not name: 4 reactions and 4 genes.
The model file names no subsystems; reactions are grouped by the subsystem or pathway that their identifiers have in BiGG, VMH, KEGG or MetaCyc, so a group may be only a fragment of its pathway.

1. Hydroxymethylglutaryl CoA reductase, EC 1.1.1.34
   CoA + R Mevalonate + 2 NADP+ <-> 2 H+ + Hydroxymethylglutaryl CoA + 2 NADPH  (cytosol)
   Genes: LLMG_RS04750

2. Mevalonate kinase  atp, EC 2.7.1.36
   ATP + R Mevalonate -> R 5 Phosphomevalonate + ADP + H+  (cytosol)
   Genes: LLMG_RS02170

3. Phosphomevalonate kinase, EC 2.7.4.2
   R 5 Phosphomevalonate + ATP -> R 5 Diphosphomevalonate + ADP  (cytosol)
   Genes: LLMG_RS02180

4. Diphosphomevalonate decarboxylase, EC 4.1.1.33
   R 5 Diphosphomevalonate + ATP -> ADP + CO2 + Isopentenyl diphosphate + Phosphate  (cytosol)
   Genes: LLMG_RS02175

Genes: LLMG_RS02175, LLMG_RS04750, LLMG_RS02170, LLMG_RS02180

Subsystem: Sterol Biosynthesis